One subsystem of GCA_900475675.1 (dienerlab/2026_strain_course), a genome-scale metabolic model of an organism or community that the file does not name: 3 reactions and 3 genes.

1. 5-phosphoribosylamine:diphosphate phospho-alpha-D-ribosyltransferase (glutamate-amidating), EC 2.4.2.14
   H2O + L-Glutamine + PRPP -> PPi + H+ + L-Glutamate + 5-Phosphoribosylamine  (cytosol)
   Genes: LS483403_1_27

2. 5-Phospho-D-ribosylamine:glycine ligase (ADP-forming), EC 6.3.4.13
   ATP + Glycine + 5-Phosphoribosylamine -> Phosphate + H+ + ADP + GAR  (cytosol)
   Genes: LS483403_1_31

3. 2-(Formamido)-N1-(5-phosphoribosyl)acetamidine cyclo-ligase (ADP-forming), EC 6.3.3.1
   ATP + 5'-Phosphoribosylformylglycinamidine -> Phosphate + H+ + ADP + AIR  (cytosol)
   Genes: LS483403_1_28

Genes: LS483403_1_27, LS483403_1_31, LS483403_1_28

Subsystem: 5-aminoimidazole ribonucleotide biosynthesis I